One subsystem of BiGGr 562_60446, a genome-scale metabolic model of Escherichia coli (genome 562.60446): 268 reactions and 9 genes (part 1 of 2).
The model file names no subsystems; reactions are grouped by the subsystem or pathway that their identifiers have in BiGG, VMH, KEGG or MetaCyc, so a group may be only a fragment of its pathway.

- meso-2,6-diaminopimelic acid dizwitterion [extracellular space] ⇌ meso-2,6-diaminopimelic acid dizwitterion [periplasm]. meso-2,6-Diaminoheptanedioate transport via diffusion (extracellular to periplasm), encoded by IAJMOOJM_01806 or IAJMOOJM_01135 or IAJMOOJM_00692 or IAJMOOJM_04284.
- trans-3-coumarate [extracellular space] ⇌ trans-3-coumarate [periplasm]. 3-hydroxycinnamic acid transport via diffusion (extracellular to periplasm), encoded by IAJMOOJM_01806 or IAJMOOJM_01135 or IAJMOOJM_00692 or IAJMOOJM_04284.
- 3-(3-hydroxyphenyl)propanoate [extracellular space] ⇌ 3-(3-hydroxyphenyl)propanoate [periplasm]. 3-(3-hydroxyphenyl)propionate transport via diffusion (extracellular to periplasm), encoded by IAJMOOJM_01135 or IAJMOOJM_00692 or IAJMOOJM_04284 or IAJMOOJM_01806.
- acetate [extracellular space] ⇌ acetate [periplasm]. Acetate transport via diffusion (extracellular to periplasm), encoded by IAJMOOJM_01806 or IAJMOOJM_01135 or IAJMOOJM_00692 or IAJMOOJM_04284.
- acetaldehyde [extracellular space] ⇌ acetaldehyde [periplasm]. acetaldehyde transport via diffusion (extracellular to periplasm), encoded by IAJMOOJM_01806 or IAJMOOJM_01135 or IAJMOOJM_00692 or IAJMOOJM_04284.
- N-acetyl-D-mannosamine [extracellular space] ⇌ N-acetyl-D-mannosamine [periplasm]. N-acetyl-D-mannosamine transport via diffusion (extracellular to periplasm), encoded by IAJMOOJM_04284 or IAJMOOJM_01806 or IAJMOOJM_01135 or IAJMOOJM_00692.
- L-glutamate(1-) [extracellular space] ⇌ L-glutamate(1-) [periplasm]. L-glutamate transport via diffusion (extracellular to periplasm), encoded by IAJMOOJM_01806 or IAJMOOJM_01135 or IAJMOOJM_00692 or IAJMOOJM_04284.
- glycine [extracellular space] ⇌ glycine [periplasm]. Glycine transport via diffusion (extracellular to periplasm), encoded by IAJMOOJM_01806 or IAJMOOJM_01135 or IAJMOOJM_00692 or IAJMOOJM_04284.
- D-glyceraldehyde [extracellular space] ⇌ D-glyceraldehyde [periplasm]. Glyceraldehyde transport via diffusion (extracellular to periplasm), encoded by IAJMOOJM_01806 or IAJMOOJM_01135 or IAJMOOJM_00692 or IAJMOOJM_04284.
- glycine betaine [extracellular space] ⇌ glycine betaine [periplasm]. Glycine betaine transport via diffusion (extracellular to periplasm), encoded by IAJMOOJM_01806 or IAJMOOJM_01135 or IAJMOOJM_00692 or IAJMOOJM_04284.
- glycerol [extracellular space] ⇌ glycerol [periplasm]. glycerol transport via diffusion (extracellular to periplasm), encoded by IAJMOOJM_01806 or IAJMOOJM_01135 or IAJMOOJM_00692 or IAJMOOJM_04284.
- sn-glycerol 3-phosphate(2-) [extracellular space] ⇌ sn-glycerol 3-phosphate(2-) [periplasm]. Glycerol-3-phosphate transport via diffusion (extracellular to periplasm), encoded by IAJMOOJM_01806 or IAJMOOJM_01135 or IAJMOOJM_00692 or IAJMOOJM_04284.
- glycolate [extracellular space] ⇌ glycolate [periplasm]. glycolate transport via diffusion (extracellular to periplasm), encoded by IAJMOOJM_01806 or IAJMOOJM_01135 or IAJMOOJM_00692 or IAJMOOJM_04284.
- GTP(4-) [extracellular space] ⇌ GTP(4-) [periplasm]. GTP transport via diffusion (extracellular to periplasm), encoded by IAJMOOJM_00692 or IAJMOOJM_04284 or IAJMOOJM_01806 or IAJMOOJM_01135.
- hydron [extracellular space] ⇌ hydron [periplasm]. proton transport via diffusion (extracellular to periplasm), encoded by IAJMOOJM_01806 or IAJMOOJM_01135 or IAJMOOJM_00692 or IAJMOOJM_04284.
- dihydrogen [extracellular space] ⇌ dihydrogen [periplasm]. hydrogen transport via diffusion (extracellular to periplasm), encoded by IAJMOOJM_01806 or IAJMOOJM_01135 or IAJMOOJM_00692 or IAJMOOJM_04284.
- water [extracellular space] ⇌ water [periplasm]. H2O transport via diffusion (extracellular to periplasm), encoded by IAJMOOJM_02608 or IAJMOOJM_00718 or IAJMOOJM_01107 or IAJMOOJM_04284 or IAJMOOJM_01806 or IAJMOOJM_00692 or IAJMOOJM_01135.
- cadaverine(2+) [extracellular space] ⇌ cadaverine(2+) [periplasm]. 1,5-Diaminopentane transport via diffusion (extracellular to periplasm), encoded by IAJMOOJM_01806 or IAJMOOJM_01135 or IAJMOOJM_00692 or IAJMOOJM_04284.
- (S)-propane-1,2-diol [extracellular space] ⇌ (S)-propane-1,2-diol [periplasm]. (S)-Propane-1,2-diol transport via diffusion (extracellular to periplasm), encoded by IAJMOOJM_01806 or IAJMOOJM_01135 or IAJMOOJM_00692 or IAJMOOJM_04284.
- 2-dehydro-3-deoxy-D-gluconate [extracellular space] ⇌ 2-dehydro-3-deoxy-D-gluconate [periplasm]. 2-dehydro-3-deoxy-D-gluconate transport via diffusion (extracellular to periplasm), encoded by IAJMOOJM_01806 or IAJMOOJM_01135 or IAJMOOJM_00692 or IAJMOOJM_04284.
- aldehydo-D-galacturonate [extracellular space] ⇌ aldehydo-D-galacturonate [periplasm]. D-galacturonate transport via diffusion (extracellular to periplasm), encoded by IAJMOOJM_01806 or IAJMOOJM_01135 or IAJMOOJM_00692 or IAJMOOJM_04284.
- alpha-D-galactose [extracellular space] ⇌ alpha-D-galactose [periplasm]. D-galactose transport via diffusion (extracellular to periplasm), encoded by IAJMOOJM_01806 or IAJMOOJM_01135 or IAJMOOJM_00692 or IAJMOOJM_04284.
- galactarate(2-) [extracellular space] ⇌ galactarate(2-) [periplasm]. D-galactarte transport via diffusion (extracellular to periplasm), encoded by IAJMOOJM_01806 or IAJMOOJM_01135 or IAJMOOJM_00692 or IAJMOOJM_04284.
- D-galactonate [extracellular space] ⇌ D-galactonate [periplasm]. D-galactonate transport via diffusion (extracellular to periplasm), encoded by IAJMOOJM_01806 or IAJMOOJM_01135 or IAJMOOJM_00692 or IAJMOOJM_04284.
- galactitol [extracellular space] ⇌ galactitol [periplasm]. Galactitol transport via diffusion (extracellular to periplasm), encoded by IAJMOOJM_01806 or IAJMOOJM_01135 or IAJMOOJM_00692 or IAJMOOJM_04284.
- 2-ammonio-2-deoxy-D-glucopyranose [extracellular space] ⇌ 2-ammonio-2-deoxy-D-glucopyranose [periplasm]. D-glucosamine transport via diffusion (extracellular to periplasm), encoded by IAJMOOJM_01806 or IAJMOOJM_01135 or IAJMOOJM_00692 or IAJMOOJM_04284.
- 4-(trimethylammonio)butanoate [extracellular space] ⇌ 4-(trimethylammonio)butanoate [periplasm]. gamma-butyrobetaine transport via diffusion (extracellular to periplasm), encoded by IAJMOOJM_01806 or IAJMOOJM_01135 or IAJMOOJM_00692 or IAJMOOJM_04284.
- 3H-indole [extracellular space] ⇌ 3H-indole [periplasm]. Indole transport via diffusion (extracellular to periplasm), encoded by IAJMOOJM_01806 or IAJMOOJM_01135 or IAJMOOJM_00692 or IAJMOOJM_04284.
- (S)-lactate [extracellular space] ⇌ (S)-lactate [periplasm]. L-lactate transport via diffusion (extracellular to periplasm), encoded by IAJMOOJM_01135 or IAJMOOJM_00692 or IAJMOOJM_04284 or IAJMOOJM_01806.
- L-histidine zwitterion [extracellular space] ⇌ L-histidine zwitterion [periplasm]. L-histidine transport via diffusion (extracellular to periplasm), encoded by IAJMOOJM_01806 or IAJMOOJM_01135 or IAJMOOJM_00692 or IAJMOOJM_04284.
- hexanoate [extracellular space] ⇌ hexanoate [periplasm]. Hexanoate transport via diffusion (extracellular to periplasm), encoded by IAJMOOJM_01806 or IAJMOOJM_01135 or IAJMOOJM_00692 or IAJMOOJM_04284.
- hypoxanthine [extracellular space] ⇌ hypoxanthine [periplasm]. Hypoxanthine transport via diffusion (extracellular to periplasm), encoded by IAJMOOJM_04284 or IAJMOOJM_01806 or IAJMOOJM_01135 or IAJMOOJM_00692.
- L-idonate [extracellular space] ⇌ L-idonate [periplasm]. L-idonate transport via diffusion (extracellular to periplasm), encoded by IAJMOOJM_01806 or IAJMOOJM_01135 or IAJMOOJM_00692 or IAJMOOJM_04284.
- L-isoleucine zwitterion [extracellular space] ⇌ L-isoleucine zwitterion [periplasm]. L-isoleucine transport via diffusion (extracellular to periplasm), encoded by IAJMOOJM_01806 or IAJMOOJM_01135 or IAJMOOJM_00692 or IAJMOOJM_04284.
- myo-inositol [extracellular space] ⇌ myo-inositol [periplasm]. inositol transport via diffusion (extracellular to periplasm), encoded by IAJMOOJM_01806 or IAJMOOJM_01135 or IAJMOOJM_00692 or IAJMOOJM_04284.
- potassium(1+) [extracellular space] ⇌ potassium(1+) [periplasm]. potassium transport via diffusion (extracellular to periplasm), encoded by IAJMOOJM_01806 or IAJMOOJM_01135 or IAJMOOJM_00692 or IAJMOOJM_04284.
- D-glucarate(2-) [extracellular space] ⇌ D-glucarate(2-) [periplasm]. D-glucarate transport via diffusion (extracellular to periplasm), encoded by IAJMOOJM_01806 or IAJMOOJM_01135 or IAJMOOJM_00692 or IAJMOOJM_04284.
- D-gluconate [extracellular space] ⇌ D-gluconate [periplasm]. D-gluconate transport via diffusion (extracellular to periplasm), encoded by IAJMOOJM_01806 or IAJMOOJM_01135 or IAJMOOJM_00692 or IAJMOOJM_04284.
- D-glucopyranuronate [extracellular space] ⇌ D-glucopyranuronate [periplasm]. D-glucuronat transport via diffusion (extracellular to periplasm), encoded by IAJMOOJM_01806 or IAJMOOJM_01135 or IAJMOOJM_00692 or IAJMOOJM_04284.
- L-glutamine [extracellular space] ⇌ L-glutamine [periplasm]. L-glutamine transport via diffusion (extracellular to periplasm), encoded by IAJMOOJM_01135 or IAJMOOJM_00692 or IAJMOOJM_04284 or IAJMOOJM_01806.
- dioxygen [extracellular space] ⇌ dioxygen [periplasm]. oxygen transport via diffusion (extracellular to periplasm), encoded by IAJMOOJM_01806 or IAJMOOJM_01135 or IAJMOOJM_00692 or IAJMOOJM_04284.
- octanoate [extracellular space] ⇌ octanoate [periplasm]. Octanoate transport via diffusion (extracellular to periplasm), encoded by IAJMOOJM_01806 or IAJMOOJM_01135 or IAJMOOJM_00692 or IAJMOOJM_04284.
- (R)-lactate [extracellular space] ⇌ (R)-lactate [periplasm]. D-lactate transport via diffusion (extracellular to periplasm), encoded by IAJMOOJM_01806 or IAJMOOJM_01135 or IAJMOOJM_00692 or IAJMOOJM_04284.
- L-ornithinium(1+) [extracellular space] ⇌ L-ornithinium(1+) [periplasm]. ornithine transport via diffusion (extracellular to periplasm), encoded by IAJMOOJM_01806 or IAJMOOJM_01135 or IAJMOOJM_00692 or IAJMOOJM_04284.
- fructosyllysine(1+) [extracellular space] ⇌ fructosyllysine(1+) [periplasm]. fructoselysine transporter via diffusion (extracellular), encoded by IAJMOOJM_01806 or IAJMOOJM_01135 or IAJMOOJM_00692 or IAJMOOJM_04284.
- D-glucopyranose [extracellular space] → D-glucopyranose [periplasm]. glucose transport via diffusion (extracellular to periplasm), encoded by IAJMOOJM_02422.
- L-aspartate(1-) [extracellular space] ⇌ L-aspartate(1-) [periplasm]. L-aspartate transport via diffusion (extracellular to periplasm), encoded by IAJMOOJM_01806 or IAJMOOJM_01135 or IAJMOOJM_00692 or IAJMOOJM_04284.
- L-phenylalanine zwitterion [extracellular space] ⇌ L-phenylalanine zwitterion [periplasm]. L-phenylalanine transport via diffusion (extracellular to periplasm), encoded by IAJMOOJM_01806 or IAJMOOJM_01135 or IAJMOOJM_00692 or IAJMOOJM_04284.
- hydrogenphosphate [extracellular space] ⇌ hydrogenphosphate [periplasm]. phosphate transport via diffusion (extracellular to periplasm), encoded by IAJMOOJM_01806 or IAJMOOJM_01135 or IAJMOOJM_00692 or IAJMOOJM_04284.
- L-rhamnopyranose [extracellular space] ⇌ L-rhamnopyranose [periplasm]. L-rhamnose transport via diffusion (extracellular to periplasm), encoded by IAJMOOJM_01806 or IAJMOOJM_04284 or IAJMOOJM_01135 or IAJMOOJM_00692.
- lactose [extracellular space] ⇌ lactose [periplasm]. Lactose transport via diffusion (extracellular to periplasm), encoded by IAJMOOJM_01806 or IAJMOOJM_01135 or IAJMOOJM_00692 or IAJMOOJM_04284.
- L-leucine zwitterion [extracellular space] ⇌ L-leucine zwitterion [periplasm]. L-leucine transport via diffusion (extracellular to periplasm), encoded by IAJMOOJM_01806 or IAJMOOJM_01135 or IAJMOOJM_00692 or IAJMOOJM_04284.
- L-lysinium(1+) [extracellular space] ⇌ L-lysinium(1+) [periplasm]. L-lysine transport via diffusion (extracellular to periplasm), encoded by IAJMOOJM_01806 or IAJMOOJM_01135 or IAJMOOJM_00692 or IAJMOOJM_04284.
- L-lyxopyranose [extracellular space] ⇌ L-lyxopyranose [periplasm]. L-Lyxose transport via diffusion (extracellular to periplasm), encoded by IAJMOOJM_01806 or IAJMOOJM_01135 or IAJMOOJM_00692 or IAJMOOJM_04284.
- D-mannopyranose [extracellular space] ⇌ D-mannopyranose [periplasm]. D-mannose transport via diffusion (extracellular to periplasm), encoded by IAJMOOJM_01806 or IAJMOOJM_01135 or IAJMOOJM_00692 or IAJMOOJM_04284.
- alpha-D-mannose 6-phosphate(2-) [extracellular space] ⇌ alpha-D-mannose 6-phosphate(2-) [periplasm]. Mannose 6-phosphate transport via diffusion (extracellular to periplasm), encoded by IAJMOOJM_04284 or IAJMOOJM_01806 or IAJMOOJM_01135 or IAJMOOJM_00692.
- melibiose [extracellular space] ⇌ melibiose [periplasm]. melibiose transport via diffusion (extracellular to periplasm), encoded by IAJMOOJM_01806 or IAJMOOJM_01135 or IAJMOOJM_00692 or IAJMOOJM_04284.
- dimethyl sulfoxide [extracellular space] ⇌ dimethyl sulfoxide [periplasm]. Dimethyl sulfoxide transport via diffusion (extracellular to periplasm), encoded by IAJMOOJM_01806 or IAJMOOJM_01135 or IAJMOOJM_00692 or IAJMOOJM_04284.
- beta-D-fructofuranose [extracellular space] ⇌ beta-D-fructofuranose [periplasm]. D-fructose transport via diffusion (extracellular to periplasm), encoded by IAJMOOJM_01806 or IAJMOOJM_01135 or IAJMOOJM_00692 or IAJMOOJM_04284.
- alpha-L-fucose [extracellular space] ⇌ alpha-L-fucose [periplasm]. L-fucose transport via diffusion (extracellular to periplasm), encoded by IAJMOOJM_01806 or IAJMOOJM_01135 or IAJMOOJM_00692 or IAJMOOJM_04284.
- fumarate(2-) [extracellular space] ⇌ fumarate(2-) [periplasm]. Fumarate transport via diffusion (extracellular to periplasm), encoded by IAJMOOJM_01806 or IAJMOOJM_01135 or IAJMOOJM_00692 or IAJMOOJM_04284.
- iron(2+) [extracellular space] ⇌ iron(2+) [periplasm]. iron (II) transport via diffusion (extracellular to periplasm), encoded by IAJMOOJM_00692 or IAJMOOJM_04284 or IAJMOOJM_01806 or IAJMOOJM_01135.
- NMN(-) [extracellular space] ⇌ NMN(-) [periplasm]. NMN transport via diffusion (extracellular to periplasm), encoded by IAJMOOJM_01806 or IAJMOOJM_01135 or IAJMOOJM_00692 or IAJMOOJM_04284.
- nitrite [extracellular space] ⇌ nitrite [periplasm]. nitrite transport via diffusion (extracellular to periplasm), encoded by IAJMOOJM_01806 or IAJMOOJM_01135 or IAJMOOJM_00692 or IAJMOOJM_04284.
- 2',3'-cyclic AMP(1-) [extracellular space] ⇌ 2',3'-cyclic AMP(1-) [periplasm]. 23cAMP transport via diffusion (extracellular to periplasm), encoded by IAJMOOJM_01806 or IAJMOOJM_01135 or IAJMOOJM_00692 or IAJMOOJM_04284.
- 2',3'-cyclic CMP(1-) [extracellular space] ⇌ 2',3'-cyclic CMP(1-) [periplasm]. 23cCMP transport via diffusion (extracellular to periplasm), encoded by IAJMOOJM_01806 or IAJMOOJM_01135 or IAJMOOJM_00692 or IAJMOOJM_04284.
- 2',3'-cyclic UMP(1-) [extracellular space] ⇌ 2',3'-cyclic UMP(1-) [periplasm]. 23cUMP transport via diffusion (extracellular to periplasm), encoded by IAJMOOJM_01806 or IAJMOOJM_01135 or IAJMOOJM_00692 or IAJMOOJM_04284.
- 2',3'-cyclic GMP(1-) [extracellular space] ⇌ 2',3'-cyclic GMP(1-) [periplasm]. 23cGMP transport via diffusion (extracellular to periplasm), encoded by IAJMOOJM_01806 or IAJMOOJM_01135 or IAJMOOJM_00692 or IAJMOOJM_04284.
- 3'-AMP(2-) [extracellular space] ⇌ 3'-AMP(2-) [periplasm]. 3AMP transport via diffusion (extracellular to periplasm), encoded by IAJMOOJM_01806 or IAJMOOJM_01135 or IAJMOOJM_00692 or IAJMOOJM_04284.
- 3'-CMP(2-) [extracellular space] ⇌ 3'-CMP(2-) [periplasm]. 3CMP transport via diffusion (extracellular to periplasm), encoded by IAJMOOJM_01806 or IAJMOOJM_01135 or IAJMOOJM_00692 or IAJMOOJM_04284.
- GDP(3-) [extracellular space] ⇌ GDP(3-) [periplasm]. GDP transport via diffusion (extracellular to periplasm), encoded by IAJMOOJM_01135 or IAJMOOJM_00692 or IAJMOOJM_04284 or IAJMOOJM_01806.
- trimethylammonium [extracellular space] ⇌ trimethylammonium [periplasm]. Trimethylamine transport via diffusion (extracellular to periplasm), encoded by IAJMOOJM_01806 or IAJMOOJM_01135 or IAJMOOJM_00692 or IAJMOOJM_04284.
- trimethylamine N-oxide [extracellular space] ⇌ trimethylamine N-oxide [periplasm]. Trimethylamine N-oxide transport via diffusion (extracellular to periplasm), encoded by IAJMOOJM_01806 or IAJMOOJM_01135 or IAJMOOJM_00692 or IAJMOOJM_04284.
- alpha,alpha-trehalose [extracellular space] ⇌ alpha,alpha-trehalose [periplasm]. trehalose transport via diffusion (extracellular to periplasm), encoded by IAJMOOJM_01806 or IAJMOOJM_01135 or IAJMOOJM_00692 or IAJMOOJM_04284.
- L-tryptophan zwitterion [extracellular space] ⇌ L-tryptophan zwitterion [periplasm]. L-tryptophan transport via diffusion (extracellular to periplasm), encoded by IAJMOOJM_01806 or IAJMOOJM_01135 or IAJMOOJM_00692 or IAJMOOJM_04284.
- (R)-pantothenate [extracellular space] ⇌ (R)-pantothenate [periplasm]. Pantothenate transport via diffusion (extracellular to periplasm), encoded by IAJMOOJM_01806 or IAJMOOJM_01135 or IAJMOOJM_00692 or IAJMOOJM_04284.
- L-tyrosine [extracellular space] ⇌ L-tyrosine [periplasm]. L-tyrosine transport via diffusion (extracellular to periplasm), encoded by IAJMOOJM_01806 or IAJMOOJM_01135 or IAJMOOJM_00692 or IAJMOOJM_04284.
- uracil [extracellular space] ⇌ uracil [periplasm]. uracil transport via diffusion (extracellular to periplasm), encoded by IAJMOOJM_01806 or IAJMOOJM_01135 or IAJMOOJM_00692 or IAJMOOJM_04284.
- carbamimidic acid [extracellular space] ⇌ carbamimidic acid [periplasm]. Urea transport via diffusion (extracellular to periplasm), encoded by IAJMOOJM_01806 or IAJMOOJM_01135 or IAJMOOJM_00692 or IAJMOOJM_04284.
- ethanesulfonate [extracellular space] ⇌ ethanesulfonate [periplasm]. ethanesulfonate transport via diffusion (extracellular to periplasm), encoded by IAJMOOJM_01806 or IAJMOOJM_01135 or IAJMOOJM_00692 or IAJMOOJM_04284.
- butane-1-sulfonate [extracellular space] ⇌ butane-1-sulfonate [periplasm]. butanesulfonate transport via diffusion (extracellular to periplasm), encoded by IAJMOOJM_01806 or IAJMOOJM_01135 or IAJMOOJM_00692 or IAJMOOJM_04284.
- (R)-lipoic acid [extracellular space] ⇌ (R)-lipoic acid [periplasm]. lipoate transport via diffusion (extracellular to periplasm), encoded by IAJMOOJM_00692 or IAJMOOJM_04284 or IAJMOOJM_01135 or IAJMOOJM_01806.
- L-valine zwitterion [extracellular space] ⇌ L-valine zwitterion [periplasm]. L-valine transport via diffusion (extracellular to periplasm), encoded by IAJMOOJM_01806 or IAJMOOJM_01135 or IAJMOOJM_00692 or IAJMOOJM_04284.
- 7H-xanthine [extracellular space] ⇌ 7H-xanthine [periplasm]. xanthine transport via diffusion (extracellular to periplasm), encoded by IAJMOOJM_01806 or IAJMOOJM_01135 or IAJMOOJM_00692 or IAJMOOJM_04284.
- D-xylopyranose [extracellular space] ⇌ D-xylopyranose [periplasm]. D-xylose transport via diffusion (extracellular to periplasm), encoded by IAJMOOJM_01806 or IAJMOOJM_01135 or IAJMOOJM_00692 or IAJMOOJM_04284.
- 3-phenylpropionate [extracellular space] ⇌ 3-phenylpropionate [periplasm]. 3-phenylpropionate transport via diffusion (extracellular to periplasm), encoded by IAJMOOJM_01806 or IAJMOOJM_01135 or IAJMOOJM_00692 or IAJMOOJM_04284.
- gamma-aminobutyric acid [extracellular space] ⇌ gamma-aminobutyric acid [periplasm]. 4-aminobutyrate transport via diffusion (extracellular to periplasm), encoded by IAJMOOJM_01806 or IAJMOOJM_01135 or IAJMOOJM_00692 or IAJMOOJM_04284.
- hydrogenphosphite [extracellular space] ⇌ hydrogenphosphite [periplasm]. Phosphonate transport via diffusion (extracellular to periplasm), encoded by IAJMOOJM_01806 or IAJMOOJM_01135 or IAJMOOJM_00692 or IAJMOOJM_04284.
- beta-D-galactose [extracellular space] ⇌ beta-D-galactose [periplasm]. beta D-galactose transport via diffusion (extracellular to periplasm), encoded by IAJMOOJM_04284 or IAJMOOJM_01806 or IAJMOOJM_01135 or IAJMOOJM_00692.
- 1,4-butanediammonium [extracellular space] ⇌ 1,4-butanediammonium [periplasm]. putrescine transport via diffusion (extracellular to periplasm), encoded by IAJMOOJM_01806 or IAJMOOJM_01135 or IAJMOOJM_00692 or IAJMOOJM_04284.
- pyruvate [extracellular space] ⇌ pyruvate [periplasm]. pyruvate transport via diffusion (extracellular to periplasm), encoded by IAJMOOJM_01806 or IAJMOOJM_01135 or IAJMOOJM_00692 or IAJMOOJM_04284.
- sulfonatoacetate [extracellular space] ⇌ sulfonatoacetate [periplasm]. sulfoaceate transport via diffusion (extracellular to periplasm), encoded by IAJMOOJM_00692 or IAJMOOJM_04284 or IAJMOOJM_01806 or IAJMOOJM_01135.
- D-serine [extracellular space] ⇌ D-serine [periplasm]. D-serine transport via diffusion (extracellular to periplasm), encoded by IAJMOOJM_01806 or IAJMOOJM_01135 or IAJMOOJM_00692 or IAJMOOJM_04284.
- L-serine [extracellular space] ⇌ L-serine [periplasm]. L-serine transport via diffusion (extracellular to periplasm), encoded by IAJMOOJM_01806 or IAJMOOJM_01135 or IAJMOOJM_00692 or IAJMOOJM_04284.
- nitric oxide [extracellular space] ⇌ nitric oxide [periplasm]. nitric oxide transport via diffusion (extracellular to periplasm), encoded by IAJMOOJM_01806 or IAJMOOJM_01135 or IAJMOOJM_00692 or IAJMOOJM_04284.
- dinitrogen oxide [extracellular space] ⇌ dinitrogen oxide [periplasm]. nitrious oxide transport via diffusion (extracellular to periplasm), encoded by IAJMOOJM_01806 or IAJMOOJM_01135 or IAJMOOJM_00692 or IAJMOOJM_04284.
- 2-phenylethanaminium [extracellular space] ⇌ 2-phenylethanaminium [periplasm]. phenethylamine transport via diffusion (extracellular to periplasm), encoded by IAJMOOJM_01806 or IAJMOOJM_01135 or IAJMOOJM_00692 or IAJMOOJM_04284.
- phenylacetaldehyde [extracellular space] ⇌ phenylacetaldehyde [periplasm]. phenethylacetaldehyde transport via diffusion (extracellular to periplasm), encoded by IAJMOOJM_01806 or IAJMOOJM_01135 or IAJMOOJM_00692 or IAJMOOJM_04284.
- N-acetyl-alpha-D-galactosamine 1-phosphate(2-) [extracellular space] ⇌ N-acetyl-alpha-D-galactosamine 1-phosphate(2-) [periplasm]. N-acetyl-D-galactosamine 1-phosphate transport via diffusion (extracellular to periplasm), encoded by IAJMOOJM_01806 or IAJMOOJM_01135 or IAJMOOJM_00692 or IAJMOOJM_04284.
- N-acetyl-alpha-D-galactosamine [extracellular space] ⇌ N-acetyl-alpha-D-galactosamine [periplasm]. N-acetyl-D-galactosamine transport via diffusion (extracellular to periplasm), encoded by IAJMOOJM_01806 or IAJMOOJM_01135 or IAJMOOJM_00692 or IAJMOOJM_04284.
- 1-phosphonato-alpha-D-glucuronate(3-) [extracellular space] ⇌ 1-phosphonato-alpha-D-glucuronate(3-) [periplasm]. D-glucuronate 1-phosphate transport via diffusion (extracellular to periplasm), encoded by IAJMOOJM_01806 or IAJMOOJM_01135 or IAJMOOJM_00692 or IAJMOOJM_04284.
- UDP-alpha-D-glucuronate(3-) [extracellular space] ⇌ UDP-alpha-D-glucuronate(3-) [periplasm]. UDP-D-glucuronate transport via diffusion (extracellular to periplasm), encoded by IAJMOOJM_01806 or IAJMOOJM_01135 or IAJMOOJM_00692 or IAJMOOJM_04284.
- isethionate [extracellular space] ⇌ isethionate [periplasm]. isethionate transport via diffusion (extracellular to periplasm), encoded by IAJMOOJM_01806 or IAJMOOJM_01135 or IAJMOOJM_00692 or IAJMOOJM_04284.
- UDP-alpha-D-glucose(2-) [extracellular space] ⇌ UDP-alpha-D-glucose(2-) [periplasm]. UDPglucose transport via diffusion (extracellular to periplasm), encoded by IAJMOOJM_01806 or IAJMOOJM_01135 or IAJMOOJM_00692 or IAJMOOJM_04284.
- UDP-alpha-D-galactose(2-) [extracellular space] ⇌ UDP-alpha-D-galactose(2-) [periplasm]. UDPgalactose transport via diffusion (extracellular to periplasm), encoded by IAJMOOJM_01135 or IAJMOOJM_00692 or IAJMOOJM_04284 or IAJMOOJM_01806.
- N-acetyl-alpha-D-glucosamine 1-phosphate(2-) [extracellular space] ⇌ N-acetyl-alpha-D-glucosamine 1-phosphate(2-) [periplasm]. N-acetyl-D-glucosamine 1-phosphate transport via diffusion (extracellular to periplasm), encoded by IAJMOOJM_01806 or IAJMOOJM_01135 or IAJMOOJM_00692 or IAJMOOJM_04284.
- UDP-N-acetyl-alpha-D-glucosamine(2-) [extracellular space] ⇌ UDP-N-acetyl-alpha-D-glucosamine(2-) [periplasm]. UDP-N-acetyl-D-glucosamine transport via diffusion (extracellular to periplasm), encoded by IAJMOOJM_01806 or IAJMOOJM_01135 or IAJMOOJM_00692 or IAJMOOJM_04284.
- UDP-N-acetyl-alpha-D-galactosamine(2-) [extracellular space] ⇌ UDP-N-acetyl-alpha-D-galactosamine(2-) [periplasm]. UDP-N-acetyl-D-galactosamine transport via diffusion (extracellular to periplasm), encoded by IAJMOOJM_01806 or IAJMOOJM_01135 or IAJMOOJM_00692 or IAJMOOJM_04284.
- hydrogen cyanide [extracellular space] ⇌ hydrogen cyanide [periplasm]. Cyanide transport via diffusion (extracellular to periplasm), encoded by IAJMOOJM_01806 or IAJMOOJM_01135 or IAJMOOJM_00692 or IAJMOOJM_04284.
- sulfite [extracellular space] ⇌ sulfite [periplasm]. sulfite transport via diffusion (extracellular to periplasm), encoded by IAJMOOJM_01806 or IAJMOOJM_01135 or IAJMOOJM_00692 or IAJMOOJM_04284.
- thiocyanate [extracellular space] ⇌ thiocyanate [periplasm]. Thiocyanate transport via diffusion (extracellular to periplasm), encoded by IAJMOOJM_01806 or IAJMOOJM_01135 or IAJMOOJM_00692 or IAJMOOJM_04284.
- L-methionine (S)-S-oxide [extracellular space] ⇌ L-methionine (S)-S-oxide [periplasm]. L-methionine S-oxide diffusion (extracellular), encoded by IAJMOOJM_01806 or IAJMOOJM_01135 or IAJMOOJM_00692 or IAJMOOJM_04284.
- L-methionine (R)-S-oxide [extracellular space] ⇌ L-methionine (R)-S-oxide [periplasm]. L-methionine R-oxide diffusion (extracellular), encoded by IAJMOOJM_01806 or IAJMOOJM_01135 or IAJMOOJM_00692 or IAJMOOJM_04284.
- 3'-UMP(2-) [extracellular space] ⇌ 3'-UMP(2-) [periplasm]. 3UMP transport via diffusion (extracellular to periplasm), encoded by IAJMOOJM_01806 or IAJMOOJM_01135 or IAJMOOJM_00692 or IAJMOOJM_04284.
- methanesulfonate [extracellular space] ⇌ methanesulfonate [periplasm]. methanesulfonate transport via diffusion (extracellular to periplasm), encoded by IAJMOOJM_01806 or IAJMOOJM_01135 or IAJMOOJM_00692 or IAJMOOJM_04284.
- guanosine 3'-monophosphate(2-) [extracellular space] ⇌ guanosine 3'-monophosphate(2-) [periplasm]. 3GMP transport via diffusion (extracellular to periplasm), encoded by IAJMOOJM_01806 or IAJMOOJM_01135 or IAJMOOJM_00692 or IAJMOOJM_04284.
- sulfate [extracellular space] ⇌ sulfate [periplasm]. sulfate transport via diffusion (extracellular to periplasm), encoded by IAJMOOJM_01806 or IAJMOOJM_01135 or IAJMOOJM_00692 or IAJMOOJM_04284.
- dopaminium(1+) [extracellular space] ⇌ dopaminium(1+) [periplasm]. dopamine transport via diffusion (extracellular to periplasm), encoded by IAJMOOJM_01806 or IAJMOOJM_01135 or IAJMOOJM_00692 or IAJMOOJM_04284.
- (4-hydroxyphenyl)acetaldehyde [extracellular space] ⇌ (4-hydroxyphenyl)acetaldehyde [periplasm]. 4-hydroxyphenylacetaldehyde transport via diffusion (extracellular to periplasm), encoded by IAJMOOJM_01806 or IAJMOOJM_01135 or IAJMOOJM_00692 or IAJMOOJM_04284.
- spermidine(3+) [extracellular space] ⇌ spermidine(3+) [periplasm]. spermidine transport via diffusion (extracellular to periplasm), encoded by IAJMOOJM_04284 or IAJMOOJM_01806 or IAJMOOJM_01135 or IAJMOOJM_00692.
- ethanolaminium(1+) [extracellular space] ⇌ ethanolaminium(1+) [periplasm]. ethanolamine transport via diffusion (extracellular), encoded by IAJMOOJM_01806 or IAJMOOJM_01135 or IAJMOOJM_00692 or IAJMOOJM_04284.
- sn-glycero-3-phosphoserine(1-) [extracellular space] ⇌ sn-glycero-3-phosphoserine(1-) [periplasm]. glycerophosphserine transport via diffusion (extracellular to periplasm), encoded by IAJMOOJM_01806 or IAJMOOJM_01135 or IAJMOOJM_00692 or IAJMOOJM_04284.
- succinate(2-) [extracellular space] ⇌ succinate(2-) [periplasm]. succinate transport via diffusion (extracellular to periplasm), encoded by IAJMOOJM_01806 or IAJMOOJM_01135 or IAJMOOJM_00692 or IAJMOOJM_04284.
- sucrose [extracellular space] ⇌ sucrose [periplasm]. sucrose transport transport via diffusion (extracellular to periplasm), encoded by IAJMOOJM_01806 or IAJMOOJM_01135 or IAJMOOJM_00692 or IAJMOOJM_04284.
- glycerol 2-phosphate(2-) [extracellular space] ⇌ glycerol 2-phosphate(2-) [periplasm]. Glycerol-2-phosphate transport via diffusion (extracellular to periplasm), encoded by IAJMOOJM_01806 or IAJMOOJM_01135 or IAJMOOJM_00692 or IAJMOOJM_04284.
- O-phosphonato-L-serine(2-) [extracellular space] ⇌ O-phosphonato-L-serine(2-) [periplasm]. phospho-L-serine transport via diffusion (extracellular to periplasm), encoded by IAJMOOJM_01806 or IAJMOOJM_01135 or IAJMOOJM_00692 or IAJMOOJM_04284.
- L-tartrate(2-) [extracellular space] ⇌ L-tartrate(2-) [periplasm]. Tartrate transport via diffusion (extracellular to periplasm), encoded by IAJMOOJM_01806 or IAJMOOJM_01135 or IAJMOOJM_00692 or IAJMOOJM_04284.
- D-ribofuranose 5-phosphate(2-) [extracellular space] ⇌ D-ribofuranose 5-phosphate(2-) [periplasm]. Ribose 5-phosphate transport via diffusion (extracellular to periplasm), encoded by IAJMOOJM_01806 or IAJMOOJM_01135 or IAJMOOJM_00692 or IAJMOOJM_04284.
- O-phosphonato-L-threonine(2-) [extracellular space] ⇌ O-phosphonato-L-threonine(2-) [periplasm]. phospho-L-threonine transport via diffusion (extracellular to periplasm), encoded by IAJMOOJM_01806 or IAJMOOJM_01135 or IAJMOOJM_00692 or IAJMOOJM_04284.
- O(4)-phosphonatotyrosine(2-) [extracellular space] ⇌ O(4)-phosphonatotyrosine(2-) [periplasm]. phopho-L-tyrosine transport via diffusion (extracellular to periplasm), encoded by IAJMOOJM_01806 or IAJMOOJM_01135 or IAJMOOJM_00692 or IAJMOOJM_04284.
- taurine [extracellular space] ⇌ taurine [periplasm]. taurine transport via diffusion (extracellular to periplasm), encoded by IAJMOOJM_01806 or IAJMOOJM_01135 or IAJMOOJM_00692 or IAJMOOJM_04284.
- L-threonine zwitterion [extracellular space] ⇌ L-threonine zwitterion [periplasm]. L-threonine transport via diffusion (extracellular to periplasm), encoded by IAJMOOJM_01806 or IAJMOOJM_01135 or IAJMOOJM_00692 or IAJMOOJM_04284.
- thymidine [extracellular space] ⇌ thymidine [periplasm]. thymidine transport via diffusion (extracellular to periplasm), encoded by IAJMOOJM_01806 or IAJMOOJM_01135 or IAJMOOJM_00692 or IAJMOOJM_04284.
- citrate(3-) [extracellular space] ⇌ citrate(3-) [periplasm]. citrate transport via diffusion (extracellular to periplasm), encoded by IAJMOOJM_01806 or IAJMOOJM_01135 or IAJMOOJM_00692 or IAJMOOJM_04284.

Subsystem: Transport, Outer Membrane Porin